allOutput (diCenzo-GC/S_meliloti_pSymA_swapping): Ubiquinone and other terpenoid-quinone biosynthesis
Organism: an organism or community that the file does not name
14 reactions and 13 genes.
The model file names no subsystems; reactions are grouped by the subsystem or pathway that their identifiers have in BiGG, VMH, KEGG or MetaCyc, so a group may be only a fragment of its pathway.

reaction | equation | compartment | EC | gene rule | PMID
rxn04674_c0: rxn04674 | S-Adenosyl-L-methionine + Demethylphylloquinone => H+ + S-Adenosyl-homocysteine + Vitamin K1 | cytosol | 2.1.1.163 | smc01155 | -
rxn00527_c0: L-Tyrosine:2-oxoglutarate aminotransferase | 2-Oxoglutarate + L-Tyrosine <=> L-Glutamate + p-hydroxyphenylpyruvate | cytosol | 2.6.1.1, 2.6.1.5, 2.6.1.57 | smc00385 | -
rxn01827_c0: 4-Hydroxyphenylpyruvate:oxygen oxidoreductase | O2 + p-hydroxyphenylpyruvate => CO2 + Homogentisate | cytosol | 1.13.11.27 | smc03211 or smb20581 | -
rxn03397_c0 | S-Adenosyl-L-methionine + 2-Octaprenyl-6-methoxy-1,4-benzoquinone => H+ + S-Adenosyl-homocysteine + 2-Octaprenyl-3-methyl-6-methoxy-1,4-benzoquinone | cytosol | 2.1.1.201 | smc01155 | -
rxn04139_c0: 2-Octaprenyl-3-methyl-6-methoxy-1,4-benzoquinone ,NADPH2:oxygen | NADPH + O2 + 2-Octaprenyl-3-methyl-6-methoxy-1,4-benzoquinone => H2O + NADP + 2-Octaprenyl-3-methyl-5-hydroxy-6-methoxy-1,4-benzoquinone | cytosol | 1.14.13.- | unknown gene | -
rxn11946_c0: 3-demethylubiquinone-9 3-o-methyltransferase | S-Adenosyl-L-methionine + 2-Octaprenyl-3-methyl-5-hydroxy-6-methoxy-1,4-benzoquinone => Ubiquinone-8 + S-Adenosyl-homocysteine | cytosol | 2.1.1.64 | smc02440 | -
rxn00966_c0: chorismate pyruvate-lyase (4-hydroxybenzoate-forming) | Chorismate => Pyruvate + 4-Hydroxybenzoate | cytosol | 4.1.3.40 | unknown gene | -
rxn03893_c0: Hydroxybenzoate octaprenyltransferase | 4-Hydroxybenzoate + Farnesylfarnesylgeraniol => PPi + 3-Octaprenyl-4-hydroxybenzoate | cytosol | 2.5.1.-, 2.5.1.39 | smc00988 | -
rxn03393_c0: Octaprenyl-hydroxybenzoate decarboxylase | H+ + 3-Octaprenyl-4-hydroxybenzoate => CO2 + 2-Octaprenylphenol | cytosol | 4.1.1.- | (sma2219 or smb20135 or sma1285) or (smb20136 or sma2217 or sma1288) | -
rxn03394_c0: rxn03394 | H+ + NADPH + O2 + 2-Octaprenylphenol => H2O + NADP + 2-Octaprenyl-6-hydroxyphenol | cytosol | 1.14.13.- | smc01156 | -
rxn03395_c0: 2-octaprenyl-6-hydroxyphenol methylase | S-Adenosyl-L-methionine + 2-Octaprenyl-6-hydroxyphenol => H+ + S-Adenosyl-homocysteine + 2-Octaprenyl-6-methoxyphenol | cytosol | 2.1.1.222 | smc02440 | -
rxn01258_c0: Chorismate hydroxymutase | Chorismate => Isochorismate | cytosol | 5.4.4.2, 5.4.99.6 | unknown gene | -
rxn02832_c0: O-succinylbenzoate-CoA synthase | SHCHC => H2O + Succinylbenzoate | cytosol | 4.2.1.113 | unknown gene | -
rxn02831_c0: O-Succinylbenzoate:CoA ligase (AMP-forming) | H+ + ATP + CoA + Succinylbenzoate => PPi + AMP + Succinylbenzoyl-CoA | cytosol | 6.2.1.26 | unknown gene | -